Cardiolipin Biosynthesis CL(20:5(5Z,8Z,11Z,14Z,17Z)/18:1(9Z)/18:2(9Z,12Z)/22:5(4Z,7Z,10Z,13Z,16Z)) (PW242875)

Organism: Homo sapiens
Category: Metabolic

Summary
Cardiolipin (CL) is an important component of the inner mitochondrial membrane where it constitutes about 20% of the total lipid composition. It is essential for the optimal function of numerous enzymes that are involved in mitochondrial energy metabolism (Wikipedia). Cardiolipin biosynthesis occurs mainly in the mitochondria, but there also exists an alternative synthesis route for CDP-diacylglycerol that takes place in the endoplasmic reticulum. This second route may supplement this pathway. All membrane-localized enzymes are coloured dark green in the image. First, dihydroxyacetone phosphate (or glycerone phosphate) from glycolysis is used by the cytosolic enzyme glycerol-3-phosphate dehydrogenase [NAD(+)] to synthesize sn-glycerol 3-phosphate. Second, the mitochondrial outer membrane enzyme glycerol-3-phosphate acyltransferase esterifies an acyl-group to the sn-1 position of sn-glycerol 3-phosphate to form 1-acyl-sn-glycerol 3-phosphate (lysophosphatidic acid or LPA). Third, the enzyme 1-acyl-sn-glycerol-3-phosphate acyltransferase converts LPA into phosphatidic acid (PA or 1,2-diacyl-sn-glycerol 3-phosphate) by esterifying an acyl-group to the sn-2 position of the glycerol backbone. PA is then transferred to the inner mitochondrial membrane to continue cardiolipin synthesis. Fourth, magnesium-dependent phosphatidate cytidylyltransferase catalyzes the conversion of PA into CDP-diacylglycerol. Fifth, CDP-diacylglycerol--glycerol-3-phosphate 3-phosphatidyltransferase synthesizes phosphatidylglycerophosphate (PGP). Sixth, phosphatidylglycerophosphatase and protein-tyrosine phosphatase dephosphorylates PGP to form phosphatidylglycerol (PG). Last, cardiolipin synthase catalyzes the synthesis of cardiolipin by transferring a phosphatidyl group from a second CDP-diacylglycerol to PG. It requires a divalent metal cation cofactor.

Proteins
Glycerol-3-phosphate dehydrogenase [NAD(+)], cytoplasmic (GPD1, P21695); 1-Acyl-sn-glycerol-3-phosphate acyltransferase epsilon (AGPAT5, Q9NUQ2); Phosphatidate cytidylyltransferase 2 (CDS2, O95674); CDP-diacylglycerol--glycerol-3-phosphate 3-phosphatidyltransferase, mitochondrial (PGS1, Q32NB8); Phosphatidylglycerophosphatase and protein-tyrosine phosphatase 1 (PTPMT1, Q8WUK0); Cardiolipin synthase (CRLS1, Q9UJA2); Glycerol-3-phosphate acyltransferase

Genes in the diagram
GPAM

Metabolites
CDP-DG(18:2(9Z,12Z)/22:5(4Z,7Z,10Z,13Z,16Z)); Coenzyme A; Cytidine monophosphate; Cytidine triphosphate; Dihydroxyacetone phosphate; Eicosapentaenoyl-CoA; Glycerol 3-phosphate; Hydrogen Ion; LysoPA(20:5(5Z,8Z,11Z,14Z,17Z)/0:0); NAD; NADH; Oleoyl-CoA; PA(20:5(5Z,8Z,11Z,14Z,17Z)/18:1(9Z)); PG(16:0/16:0); Phosphate; Pyrophosphate; Water

Reactions among these elements
1. Dihydroxyacetone phosphate + NADH => Glycerol 3-phosphate + NAD; enzyme: Glycerol-3-phosphate dehydrogenase [NAD(+)], cytoplasmic (GPD1)
2. Eicosapentaenoyl-CoA + Glycerol 3-phosphate => Coenzyme A + LysoPA(20:5(5Z,8Z,11Z,14Z,17Z)/0:0); enzyme: Glycerol-3-phosphate acyltransferase (GPAM)

References
PMID 16678169, PMID 21173190, PMID 22409430, PMID 16460752